De Novo Triacylglycerol Biosynthesis TG(20:0/18:4(6Z,9Z,12Z,15Z)/24:0) (SMP0019365, PW020240)

Organism: Homo sapiens
Category: Metabolite Pathway / Metabolic

Description:
A triglyceride (TG, triacylglycerol, TAG, or triacylglyceride) is an ester derived from glycerol and three fatty acids. Triglycerides are the main constituents of body fat in humans and other animals, as well as vegetable fat. They are also present in the blood to enable the bidirectional transference of adipose fat and blood glucose from the liver, and are a major component of human skin oils. (Wikipedia) De novo biosynthesis of triglycerides is also known as the phosphatidic acid pathway, and it is mainly associated with the liver and adipose tissue. All membrane-localized enzymes are coloured dark green in the image. First, dihydroxyacetone phosphate (or glycerone phosphate) from glycolysis is used by the cytosolic enzyme glycerol-3-phosphate dehydrogenase [NAD(+)] to synthesize sn-glycerol 3-phosphate. Second, the mitochondrial outer membrane enzyme glycerol-3-phosphate acyltransferase esterifies an acyl-group to the sn-1 position of sn-glycerol 3-phosphate to form 1-acyl-sn-glycerol 3-phosphate (lysophosphatidic acid or LPA). The next three steps are localized to the endoplasmic reticulum membrane. The enzyme 1-acyl-sn-glycerol-3-phosphate acyltransferase converts LPA into phosphatidic acid (1,2-diacyl-sn-glycerol 3-phosphate) by esterifying an acyl-group to the sn-2 position of the glycerol backbone. Next, magnesium-dependent phosphatidate phosphatase catalyzes the conversion of phosphatidic acid into diacylglycerol. Last, the enzyme diacylglycerol O-acyltransferase synthesizes triacylglycerol from diacylglycerol and a fatty acyl-CoA.

Reactions:
1. NADH + Dihydroxyacetone phosphate + Hydrogen Ion => NAD + Glycerol 3-phosphate; catalysed by Glycerol-3-phosphate dehydrogenase [NAD(+)], cytoplasmic (GPD1)
2. Eicosanoyl-CoA + Glycerol 3-phosphate => Coenzyme A + LPA(20:0/0:0); catalysed by Glycerol-3-phosphate acyltransferase 1, mitochondrial (GPAM)
3. LPA(20:0/0:0) + Stearidonoyl-CoA => Coenzyme A + PA(20:0/18:4(6Z,9Z,12Z,15Z)); catalysed by 1-acyl-sn-glycerol-3-phosphate acyltransferase alpha (AGPAT1)
4. Water + PA(20:0/18:4(6Z,9Z,12Z,15Z)) => DG(20:0/18:4(6Z,9Z,12Z,15Z)/0:0) + Phosphate; catalysed by Phosphatidate phosphatase LPIN1 (LPIN1)
5. Tetracosanoyl-CoA + DG(20:0/18:4(6Z,9Z,12Z,15Z)/0:0) => Coenzyme A + TG(20:0/18:4(6Z,9Z,12Z,15Z)/24:0); catalysed by Diacylglycerol O-acyltransferase 1 (DGAT1)

Linked pathways:
Glycolysis via Dihydroxyacetone phosphate

Proteins:
Glycerol-3-phosphate acyltransferase 1, mitochondrial (GPAM, Q9HCL2); Glycerol-3-phosphate dehydrogenase [NAD(+)], cytoplasmic (GPD1, P21695); 1-acyl-sn-glycerol-3-phosphate acyltransferase alpha (AGPAT1, Q99943); Diacylglycerol O-acyltransferase 1 (DGAT1, O75907); Phosphatidate phosphatase LPIN1 (LPIN1, Q14693)

Metabolites:
Coenzyme A; DG(20:0/18:4(6Z,9Z,12Z,15Z)/0:0); Dihydroxyacetone phosphate; Eicosanoyl-CoA; Glycerol 3-phosphate; Hydrogen Ion; LPA(20:0/0:0); NAD; NADH; PA(20:0/18:4(6Z,9Z,12Z,15Z)); Phosphate; Stearidonoyl-CoA; TG(20:0/18:4(6Z,9Z,12Z,15Z)/24:0); Tetracosanoyl-CoA; Water

References:
PMID 18238778, PMID 21873652, PMID 16214399, PMID 8944226, PMID 24549054, PMID 7772607, PMID 14702039, PMID 17974005